One subsystem of AGORA2 Enterococcus casseliflavus EC10, a genome-scale metabolic model of Enterococcus casseliflavus EC10, version 2.01: 8 reactions and 6 genes.

1. Pyridoxine biosynthesis glutamine amidotransferase, EC 2.4.2.-
   Glyceraldehyde 3-phosphate + L-glutamine + D-ribulose 5-phosphate(2-) => L-glutamate + 3 H2O + H+ + phosphate + Pyridoxal 5-phosphate  (cytosol)
   MetaNetX MNXR79873

2. O-Phospho-4-hydroxy-L-threonine:2-oxoglutarate aminotransferase, EC 2.6.1.52
   L-glutamate + 2-Oxo-3-hydroxy-4-phosphobutanoate <=> 2-Oxoglutarate + O-Phospho-4-hydroxy-L-threonine  (cytosol)
   Genes: 565654.4.2046.peg
   MetaNetX MNXR32039

3. 4-Hydroxy-L-threonine synthase, EC 4.2.3.1
   H2O + O-Phospho-4-hydroxy-L-threonine => 4-Hydroxy-L-threonine + phosphate  (cytosol)
   Genes: ECAG_RS03435 or WP_005225830.1
   MetaNetX MNXR239

4. Pyridoxamine Kinase, EC 2.7.1.35
   ATP + Pyridoxamine => ADP + H+ + Pyridoxamine 5-phosphate  (cytosol)
   Genes: ECAG_RS03440 or thrB [WP_005225831.1]
   Rhea 25107; KEGG R02493; MetaNetX MNXR103357

5. Pyridoxamine 5-Phosphate Oxidase, EC 1.4.3.5
   H2O + O2 + Pyridoxamine 5-phosphate => Hydrogen peroxide + Ammonium + Pyridoxal 5-phosphate  (cytosol)
   Genes: WP_005226108.1
   MetaNetX MNXR84084

6. Pyridoxal Kinase, EC 2.7.1.35
   ATP + Pyridoxal => ADP + H+ + Pyridoxal 5-phosphate  (cytosol)
   Genes: thrB [WP_005225831.1] or ECAG_RS03440
   Rhea 10227; KEGG R00174; MetaNetX MNXR103361

7. Pyridoxine Kinase, EC 2.7.1.35
   ATP + Pyridoxine => ADP + H+ + Pyridoxine 5-phosphate  (cytosol)
   Genes: ECAG_RS03440 or thrB [WP_005225831.1]
   Rhea 25111; KEGG R01909; MetaNetX MNXR103362

8. pyridoxine 5-phosphate oxidase (anaerboic, EC 1.4.3.5
   NAD+ + Pyridoxine 5-phosphate => H+ + NADH + Pyridoxal 5-phosphate  (cytosol)

Genes: ECAG_RS03435, WP_005225830.1, 565654.4.2046.peg, WP_005226108.1, ECAG_RS03440, thrB

Subsystem: Vitamin B6 metabolism